One subsystem of AGORA 1.03 Prevotella bivia DSM 20514, a genome-scale metabolic model of Prevotella bivia DSM 20514: 18 reactions and 9 genes.

- 2-Demethylmenaquinol 8 + S-Adenosyl-L-methionine → S-Adenosyl-L-homocysteine + H+ + Menaquinol 8 in the cytosol. S-adenosylmethione:2-demthylmenaquinole methyltransferase (menaquinone 8) (EC 2.1.1.163), encoded by 868129.3.peg.2144.
- chorismate → 4-hydroxybenzoate + pyruvate in the cytosol. Chorismate pyruvate lyase (EC 4.1.3.40), no gene assigned.
- 4-hydroxybenzoate + all-trans-Octaprenyl diphosphate → 3-Octaprenyl-4-hydroxybenzoate + Diphosphate in the cytosol. Hydroxybenzoate octaprenyltransferase (EC 2.5.1.39), no gene assigned.
- 3-Octaprenyl-4-hydroxybenzoate + H+ → 2-Octaprenylphenol + CO2 in the cytosol. Octaprenyl-hydroxybenzoate decarboxylase (EC 4.1.1.98), no gene assigned.
- 2-Octaprenylphenol + 2 ATP + 3 H2O + NAD+ → 2-Octaprenyl-6-hydroxyphenol + 2 ADP + 3 H+ + NADH + 2 phosphate in the cytosol. 2-Octaprenylphenol hydroxylase (anaerobic), no gene assigned.
- 2-Octaprenyl-6-hydroxyphenol + S-Adenosyl-L-methionine → 2-Octaprenyl-6-methoxyphenol + S-Adenosyl-L-homocysteine + H+ in the cytosol. 2-octaprenyl-6-hydroxyphenol methylase (EC 2.1.1.222), no gene assigned.
- 2-Octaprenyl-6-methoxyphenol + 2 ATP + 3 H2O + NAD+ → 2-Octaprenyl-6-methoxy-1,4-benzoquinol + 2 ADP + 3 H+ + NADH + 2 phosphate in the cytosol. 2-octaprenyl-6-methoxyphenol hydroxylase (anaerobic), no gene assigned.
- 2-Octaprenyl-6-methoxy-1,4-benzoquinol + S-Adenosyl-L-methionine → 2-Octaprenyl-3-methyl-6-methoxy- 1,4-benzoquinol + S-Adenosyl-L-homocysteine + H+ in the cytosol. 2-Octaprenyl-6-methoxy-benzoquinol methylase (EC 2.1.1.201), encoded by 868129.3.peg.2144.
- 2-Octaprenyl-3-methyl-6-methoxy- 1,4-benzoquinol + 2 ATP + 3 H2O + NAD+ → 2-Octaprenyl-3-methyl-5-hydroxy-6-methoxy-1,4-benzoquinol + 2 ADP + 3 H+ + NADH + 2 phosphate in the cytosol. 2-Octaprenyl-3-methyl-6-methoxy-1,4-benzoquinol hydroxylase (anaerobic), no gene assigned.
- 2-Octaprenyl-3-methyl-5-hydroxy-6-methoxy-1,4-benzoquinol + S-Adenosyl-L-methionine → S-Adenosyl-L-homocysteine + H+ + Ubiquinol-8 in the cytosol. 3-Dimethylubiquinonol 3-methyltransferase (EC 2.1.1.64), no gene assigned.
- chorismate ⇌ Isochorismate in the cytosol. isochorismate synthase (EC 5.4.4.2), encoded by 868129.3.peg.1554.
- 2-Oxoglutarate + H+ + Isochorismate → 2-Succinyl-5-enolpyruvyl-6-hydroxy-3-cyclohexene-1-carboxylate + CO2 in the cytosol. 2-succinyl-5-enolpyruvyl-6-hydroxy-3-cyclohexene-1-carboxylic-acid synthase, encoded by 868129.3.peg.1555.
- 2-Succinyl-6-hydroxy-2,4-cyclohexadiene-1-carboxylate → H2O + o-Succinylbenzoate in the cytosol. O-succinylbenzoate-CoA synthase (EC 4.2.1.113), encoded by 868129.3.peg.1557.
- ATP + CoA + o-Succinylbenzoate → AMP + Diphosphate + O-Succinylbenzoyl-CoA in the cytosol. o-succinylbenzoate-CoA ligase (EC 6.2.1.26), encoded by 868129.3.peg.1558.
- H+ + O-Succinylbenzoyl-CoA → 1,4-Dihydroxy-2-naphthoyl-CoA + H2O in the cytosol. 1,4-dihydroxy-2-naphthoyl-CoA synthase, encoded by 868129.3.peg.1556.
- 1,4-Dihydroxy-2-naphthoyl-CoA + H2O → CoA + 1,4-Dihydroxy-2-naphthoate + H+ in the cytosol. 1,4-dihydroxy-2-naphthoyl-CoA hydrolase, encoded by 868129.3.peg.1553.
- 1,4-Dihydroxy-2-naphthoate + all-trans-Octaprenyl diphosphate → 2-Demethylmenaquinone 8 + CO2 + H+ + Diphosphate in the cytosol. 1,4-dihydroxy-2-naphthoate octaprenyltransferase, encoded by 868129.3.peg.2081.
- O-Succinylbenzoyl-CoA → CoA + 1,4-Dihydroxy-2-naphthoate in the cytosol. naphthoate synthase (EC 4.1.3.36), encoded by g.27853.CDS.1614.

Subsystem: Ubiquinone and other terpenoid-quinone biosynthesis